AC (cumbof/muODE): palmitate biosynthesis I (type I fatty acid synthase)
Organism: an organism or community that the file does not name
40 reactions and 8 genes.

reaction | equation | compartment | EC | gene rule | PMID
rxn05322_c0: Butyryl-[acyl-carrier protein]:malonyl-CoA C-acyltransferase(decarboxylating, oxoacyl- and enoyl-reducing) | H+ + NADH + But-2-enoyl-[acyl-carrier protein] => NAD + Butyryl-ACP | cytosol | 1.3.1.9 | CP102254_1_2008 or CP102254_1_2239 or CP102254_1_3286 | -
rxn05346_c0: butyryl-[acyl-carrier protein]:malonyl-[acyl-carrier-protein] C-acyltransferase (decarboxylating) | H+ + Butyryl-ACP + Malonyl-acyl-carrierprotein- => CO2 + 3-Oxohexanoyl-[acp] + ACP | cytosol | 2.3.1.179, 2.3.1.41 | CP102254_1_1386 or CP102254_1_2239 or CP102254_1_3120 or CP102254_1_3286 | -
rxn05337_c0: (3R)-3-Hydroxyhexanoyl-[acyl-carrier-protein]:NADP+ oxidoreductase | NADP + D-3-Hydroxyhexanoyl-[acp] <=> H+ + NADPH + 3-Oxohexanoyl-[acp] | cytosol | 2.3.1.85, 2.3.1.86 | CP102254_1_2239 or CP102254_1_3286 | -
rxn05349_c0: acetyl-CoA:[acyl-carrier-protein] S-acetyltransferase | Acetyl-CoA + ACP <=> CoA + Acetyl-ACP | cytosol | 2.3.1.180 | CP102254_1_1386 or CP102254_1_2239 or CP102254_1_3286 | -
rxn05347_c0: Acyl-[acyl-carrier-protein]:malonyl-[acyl-carrier-protein] C-acyltransferase (decarboxylating) | H+ + Malonyl-acyl-carrierprotein- + Acetyl-ACP => CO2 + Acetoacetyl-ACP + ACP | cytosol | 2.3.1.179, 2.3.1.41 | CP102254_1_1386 or CP102254_1_2239 or CP102254_1_3120 or CP102254_1_3286 | -
rxn05339_c0: (3R)-3-Hydroxybutanoyl-[acyl-carrier protein]:NADP+ oxidoreductase | NADP + (R)-3-Hydroxybutanoyl-[acyl-carrier protein] <=> H+ + NADPH + Acetoacetyl-ACP | cytosol | 2.3.1.85, 2.3.1.86 | CP102254_1_2239 or CP102254_1_3286 | -
rxn05465_c0: Malonyl-CoA:[acyl-carrier-protein] S-malonyltransferase | Malonyl-CoA + ACP => CoA + Malonyl-acyl-carrierprotein- | cytosol | 2.3.1.39 | CP102254_1_2239 or CP102254_1_3122 or CP102254_1_3286 | -
rxn05343_c0: Octanoyl-[acyl-carrier protein]:malonyl-[acyl-carrier-protein] C-acyltransferase (decarboxylating) | H+ + Octanoyl-ACP + Malonyl-acyl-carrierprotein- => CO2 + 3-oxodecanoyl-acp + ACP | cytosol | 2.3.1.179, 2.3.1.41 | CP102254_1_1386 or CP102254_1_2239 or CP102254_1_3120 or CP102254_1_3286 | -
rxn05338_c0: (3R)-3-Hydroxydecanoyl-[acyl-carrier-protein]:NADP+ oxidoreductase | H+ + NADPH + 3-oxodecanoyl-acp => NADP + (R)-3-Hydroxydecanoyl-[acyl-carrier protein] | cytosol | 2.3.1.85, 2.3.1.86 | CP102254_1_2239 or CP102254_1_3286 | -
rxn05333_c0: (3R)-3-Hydroxybutanoyl-[acyl-carrier-protein] hydro-lyase | (R)-3-Hydroxydecanoyl-[acyl-carrier protein] <=> H2O + (2E)-Decenoyl-[acp] | cytosol | 2.3.1.85, 2.3.1.86 | CP102254_1_2239 or CP102254_1_3286 | -
rxn05327_c0: Decanoyl-[acyl-carrier protein]:malonyl-CoA C-acyltransferase(decarboxylating, oxoacyl- and enoyl-reducing) | H+ + NADH + (2E)-Decenoyl-[acp] => NAD + Decanoyl-ACP | cytosol | 1.3.1.9 | CP102254_1_2008 or CP102254_1_2239 or CP102254_1_3286 | -
rxn05348_c0: Decanoyl-[acyl-carrier protein]:malonyl-[acyl-carrier-protein] C-acyltransferase (decarboxylating) | H+ + Decanoyl-ACP + Malonyl-acyl-carrierprotein- => CO2 + 3-oxododecanoyl-acp + ACP | cytosol | 2.3.1.179, 2.3.1.41 | CP102254_1_1386 or CP102254_1_2239 or CP102254_1_3120 or CP102254_1_3286 | -
rxn05340_c0: (3R)-3-Hydroxydodecanoyl-[acyl-carrier-protein]:NADP+ oxidoreductase | NADP + D-3-Hydroxydodecanoyl-[acp] <=> H+ + NADPH + 3-oxododecanoyl-acp | cytosol | 2.3.1.85, 2.3.1.86 | CP102254_1_2239 or CP102254_1_3286 | -
rxn08433_c0: fatty-acyl-ACP hydrolase | H2O + Decanoyl-ACP => H+ + ACP + Decanoate | cytosol | 3.1.2.14 | - | -
rxn05356_c0: Decanoyl-[acyl-carrier protein]:malonyl-CoA C-acyltransferase(decarboxylating, oxoacyl- and enoyl-reducing and thioester-hydrolysing) | H+ + NADPH + (2E)-Decenoyl-[acp] => NADP + Decanoyl-ACP | cytosol | 2.3.1.85, 2.3.1.86 | CP102254_1_2239 or CP102254_1_3286 | -
rxn05344_c0: Tetradecanoyl-[acyl-carrier protein]:malonyl-[acyl-carrier-protein] C-acyltransferase (decarboxylating) | H+ + Myristoyl-ACP + Malonyl-acyl-carrierprotein- => CO2 + 3-oxohexadecanoyl-acp + ACP | cytosol | 2.3.1.179, 2.3.1.41 | CP102254_1_1386 or CP102254_1_2239 or CP102254_1_3120 or CP102254_1_3286 | -
rxn05336_c0: (3R)-3-Hydroxypalmitoyl-[acyl-carrier-protein]:NADP+ oxidoreductase | NADP + R-3-hydroxypalmitoyl-acyl-carrierprotein- <=> H+ + NADPH + 3-oxohexadecanoyl-acp | cytosol | 2.3.1.85, 2.3.1.86 | CP102254_1_2239 or CP102254_1_3286 | -
rxn05345_c0: dodecanoyl-[acyl-carrier-protein]:malonyl-[acyl-carrier-protein] C-acyltransferase (decarboxylating) | H+ + Dodecanoyl-ACP + Malonyl-acyl-carrierprotein- => CO2 + 3-oxotetradecanoyl-acp + ACP | cytosol | 2.3.1.179, 2.3.1.41 | CP102254_1_1386 or CP102254_1_2239 or CP102254_1_3120 or CP102254_1_3286 | -
rxn05342_c0: (3R)-3-Hydroxytetradecanoyl-[acyl-carrier-protein]:NADP+ oxidoreductase | NADP + HMA <=> H+ + NADPH + 3-oxotetradecanoyl-acp | cytosol | 2.3.1.85, 2.3.1.86 | CP102254_1_2239 or CP102254_1_3286 | -
rxn05350_c0: hexanoyl-[acyl-carrier protein]:malonyl-[acyl-carrier-protein] C-acyltransferase (decarboxylating) | H+ + Hexanoyl-ACP + Malonyl-acyl-carrierprotein- => CO2 + 3-oxooctanoyl-acp + ACP | cytosol | 2.3.1.179, 2.3.1.41 | CP102254_1_1386 or CP102254_1_2239 or CP102254_1_3120 or CP102254_1_3286 | -
rxn05341_c0: (3R)-3-Hydroxyoctanoyl-[acyl-carrier-protein]:NADP+ oxidoreductase | NADP + (R)-3-Hydroxyoctanoyl-[acyl-carrier protein] <=> H+ + NADPH + 3-oxooctanoyl-acp | cytosol | 2.3.1.85, 2.3.1.86 | CP102254_1_2239 or CP102254_1_3286 | -
rxn05324_c0: Dodecanoyl-[acyl-carrier protein]:malonyl-CoA C-acyltransferase(decarboxylating, oxoacyl- and enoyl-reducing) | H+ + NADH + (2E)-Dodecenoyl-[acp] => NAD + Dodecanoyl-ACP | cytosol | 1.3.1.9 | CP102254_1_2008 or CP102254_1_2239 or CP102254_1_3286 | -
rxn06556_c0: Dodecanoyl-[acyl-carrier-protein] hydrolase | H2O + Dodecanoyl-ACP => H+ + ACP + ddca | cytosol | 3.1.2.21 | CP102254_1_1670 or CP102254_1_1755 | -
rxn05330_c0: (3R)-3-Hydroxybutanoyl-[acyl-carrier-protein] hydro-lyase | D-3-Hydroxyhexanoyl-[acp] <=> H2O + (2E)-Hexenoyl-[acp] | cytosol | 2.3.1.85, 2.3.1.86 | CP102254_1_2239 or CP102254_1_3286 | -
rxn05326_c0: Hexanoyl-[acyl-carrier protein]:malonyl-CoA C-acyltransferase(decarboxylating, oxoacyl- and enoyl-reducing) | H+ + NADH + (2E)-Hexenoyl-[acp] => NAD + Hexanoyl-ACP | cytosol | 1.3.1.9 | CP102254_1_2008 or CP102254_1_2239 or CP102254_1_3286 | -
rxn05357_c0: Hexanoyl-[acyl-carrier protein]:oxoacyl- and enoyl-reducing and thioester-hydrolysing) | H+ + NADPH + (2E)-Hexenoyl-[acp] => NADP + Hexanoyl-ACP | cytosol | 2.3.1.85, 2.3.1.86 | CP102254_1_2239 or CP102254_1_3286 | -
rxn05332_c0: (3R)-3-Hydroxypalmitoyl-[acyl-carrier-protein] hydro-lyase | R-3-hydroxypalmitoyl-acyl-carrierprotein- <=> H2O + (2E)-Hexadecenoyl-[acp] | cytosol | 2.3.1.85, 2.3.1.86 | CP102254_1_2239 or CP102254_1_3286 | -
rxn05328_c0: Hexadecanoyl-[acyl-carrier protein]:malonyl-CoA C-acyltransferase(decarboxylating, oxoacyl- and enoyl-reducing) | H+ + NADH + (2E)-Hexadecenoyl-[acp] => NAD + hexadecanoyl-acp | cytosol | 1.3.1.9 | CP102254_1_2008 or CP102254_1_2239 or CP102254_1_3286 | -
rxn05354_c0: Hexadecanoyl-[acyl-carrier protein:malonyl-CoA C-acyltransferase(decarboxylating, oxoacyl- and enoyl-reducing and thioester-hydrolysing) | H+ + NADPH + (2E)-Hexadecenoyl-[acp] => NADP + hexadecanoyl-acp | cytosol | 2.3.1.85, 2.3.1.86 | CP102254_1_2239 or CP102254_1_3286 | -
rxn05334_c0: (3R)-3-Hydroxybutanoyl-[acyl-carrier-protein] hydro-lyase | (R)-3-Hydroxyoctanoyl-[acyl-carrier protein] => H2O + (2E)-Octenoyl-[acp] | cytosol | 2.3.1.85, 2.3.1.86 | CP102254_1_2239 or CP102254_1_3286 | -
rxn05325_c0: Octanoyl-[acyl-carrier protein]:malonyl-CoA C-acyltransferase(decarboxylating, oxoacyl- and enoyl-reducing) | H+ + NADH + (2E)-Octenoyl-[acp] => NAD + Octanoyl-ACP | cytosol | 1.3.1.9 | CP102254_1_2008 or CP102254_1_2239 or CP102254_1_3286 | -
rxn08438_c0: fatty-acyl-ACP hydrolase | H2O + Octanoyl-ACP => H+ + ACP + octanoate | cytosol | 3.1.2.14 | - | -
rxn05352_c0: Octanoyl-[acyl-carrier protein]:malonyl-CoA C-acyltransferase(decarboxylating, oxoacyl- and enoyl-reducing and thioester-hydrolysing) | H+ + NADPH + (2E)-Octenoyl-[acp] => NADP + Octanoyl-ACP | cytosol | 2.3.1.85, 2.3.1.86 | CP102254_1_2239 or CP102254_1_3286 | -
rxn05335_c0: (3R)-3-Hydroxypalmitoyl-[acyl-carrier-protein] hydro-lyase | HMA <=> H2O + (2E)-Tetradecenoyl-[acp] | cytosol | 2.3.1.85, 2.3.1.86 | CP102254_1_2239 or CP102254_1_3286 | -
rxn05323_c0: Tetradecanoyl-[acyl-carrier protein]:malonyl-CoA C-acyltransferase(decarboxylating, oxoacyl- and enoyl-reducing) | H+ + NADH + (2E)-Tetradecenoyl-[acp] => NAD + Myristoyl-ACP | cytosol | 1.3.1.9 | CP102254_1_2008 or CP102254_1_2239 or CP102254_1_3286 | -
rxn08434_c0: fatty-acyl-ACP hydrolase | H2O + Myristoyl-ACP => H+ + ACP + Myristic acid | cytosol | 3.1.2.14 | - | -
rxn05351_c0: Tetradecanoyl-[acyl-carrier protein]:malonyl-CoA C-acyltransferase(decarboxylating, oxoacyl- and enoyl-reducing and thioester-hydrolysing) | H+ + NADPH + (2E)-Tetradecenoyl-[acp] => NADP + Myristoyl-ACP | cytosol | 2.3.1.85, 2.3.1.86 | CP102254_1_2239 or CP102254_1_3286 | -
rxn05355_c0: Dodecanoyl-[acyl-carrier protein]: malonyl-CoA C-acyltransferase(decarboxylating, oxoacyl- and enoyl-reducing and thioester-hydrolysing) | H+ + NADPH + (2E)-Dodecenoyl-[acp] => NADP + Dodecanoyl-ACP | cytosol | 2.3.1.85, 2.3.1.86 | CP102254_1_2239 or CP102254_1_3286 | -
rxn09456_c0: fatty-acyl-ACP hydrolase | H2O + Octadecanoyl-ACP => H+ + ACP + ocdca | cytosol | 3.1.2.14 | - | -
rxn34724_c0: RXN-9548 | H2O + Stearoyl-[acyl-carrier protein] => H+ + ACP + ocdca | cytosol | 3.1.2.14 | - | -